Fructose and mannose metabolism in Bacteroides stercoris
Subsystem of Bifidobacterium stercoris ATCC 43183 (AlGepe/BioDataAnalysis), a genome-scale metabolic model of Bacteroides stercoris. It holds 8 reactions and 7 genes.

1. D-Fructose 1-phosphate D-glyceraldehyde-3-phosphate-lyase, EC 4.1.2.13
   D-Fructose 1-phosphate <-> D-Glyceraldehyde + Dihydroxyacetone phosphate  (cytosol)
   Genes: g.239977.CDS.1634

2. Rhamnulose-1-phosphate aldolase, EC 4.1.2.19
   L-Rhamnulose 1-phosphate <-> Dihydroxyacetone phosphate + (S)-lactaldehyde  (cytosol)
   Genes: g.239977.CDS.243

3. triokinase, EC 2.7.1.28
   ATP + D-Glyceraldehyde -> H+ + ADP + Glyceraldehyde 3-phosphate  (cytosol)
   Genes: g.239977.CDS.547

4. D-sorbitol dehydrogenase (D-fructose producing), EC 1.1.1.14
   NAD+ + D-glucitol -> H+ + NADH + D-Fructose  (cytosol)
   Genes: g.239977.CDS.1498

5. hexokinase (D-fructose:ATP), EC 2.7.1.1
   ATP + D-Fructose -> H+ + D-Fructose 6-phosphate + ADP  (cytosol)
   Genes: g.239977.CDS.754

6. D-Fructose-6-phosphate D-erythrose-4-phosphate-lyase, EC 4.1.2.22
   phosphate + D-Fructose 6-phosphate -> H2O + Acetyl phosphate + D-Erythrose 4-phosphate  (cytosol)
   Genes: g.239977.CDS.243

7. mannitol-1-phosphate 5-dehydrogenase, EC 1.1.1.17
   NAD+ + D-Mannitol 1-phosphate <-> H+ + NADH + D-Fructose 6-phosphate  (cytosol)

8. xylose isomerase, EC 5.3.1.5
   D-glucose <-> D-Fructose  (cytosol)
   Genes: g.239977.CDS.1362 or g.239977.CDS.1002

Genes: g.239977.CDS.243, g.239977.CDS.1634, g.239977.CDS.754, g.239977.CDS.1498, g.239977.CDS.547, g.239977.CDS.1362, g.239977.CDS.1002